One subsystem of 1717.381 (emmamglass/ProbioticsAndWomensHealth), a genome-scale metabolic model of Corynebacterium diphtheriae: 4 reactions and 2 genes.
The model file names no subsystems; reactions are grouped by the subsystem or pathway that their identifiers have in BiGG, VMH, KEGG or MetaCyc, so a group may be only a fragment of its pathway.
Identifiers like cde:CDHC02_2010 are KEGG genes, often of other species, which seem to stand in for this genome's matching genes.

1. 2-phenyl-1,3-propanediol monocarbamate:NAD+ oxidoreductase, EC 1.1.1.1
   2-Phenyl-1,3-propanediol monocarbamate + NAD ⇌ 3-Carbamoyl-2-phenylpropionaldehyde + NADH + H+  (cytosol)
   Genes: cde:CDHC02_2010

2. 4-hydroxy-5-phenyltetrahydro-1,3-oxazin-2-one:NAD+ oxidoreductase, EC 1.1.1.1
   4-Hydroxy-5-phenyltetrahydro-1,3-oxazin-2-one + NAD → 5-Phenyl-1,3-oxazinane-2,4-dione + NADH + H+  (cytosol)
   Genes: cde:CDHC02_2010

3. alcophosphamide:NAD+ oxidoreductase, EC 1.1.1.1
   Aldophosphamide + NADH + H+ ⇌ Alcophosphamide + NAD  (cytosol)
   Genes: cde:CDHC02_2010

4. 4-Glutathionyl Cyclophosphamide Hydrolase, EC 2.5.1.18
   GSH + Aldophosphamide ⇌ 4-Glutathionyl cyclophosphamide + H2O  (cytosol)
   Genes: plu:plu2594

Subsystem: Drug metabolism - cytochrome P450